A KEGG organism pathway
Organism: Marinobacterium iners (Prokaryotes > Bacteria > other Gammaproteobacteria > Marinobacterium) (part 3 of 3)
Derived from the reference map by orthology, which does not show that the pathway is active here.

Further reactions
* Methylamine <=> Formaldehyde. Methylamine + H2O + 2 Amicyanin <=> Formaldehyde + Ammonia + 2 Reduced amicyanin + 2 H+ (R00606, EC 1.4.9.1). Catalysed by quinohemoprotein amine dehydrogenase: peaA (CFI10_12590), peaA (CFI10_12680).
* S-(Hydroxymethyl)glutathione <=> S-Formylglutathione. S-(Hydroxymethyl)glutathione + NAD+ <=> S-Formylglutathione + NADH + H+ (R06983, EC 1.1.1.284). Catalysed by S-(hydroxymethyl)glutathione dehydrogenase / alcohol dehydrogenase: CFI10_17860.
* S-Formylglutathione <=> Formate. S-Formylglutathione + H2O <=> Formate + Glutathione (R00527, EC 3.1.2.12). Catalysed by S-formylglutathione hydrolase: fghA (CFI10_17865).
* Toluene <=> o-Cresol. Toluene + Oxygen + NADH + H+ <=> o-Cresol + NAD+ + H2O (R03560, EC 1.14.13.243). Catalysed by phenol/toluene 2-monooxygenase (NADH) P3/A3: CFI10_13970; phenol/toluene 2-monooxygenase (NADH) P1/A1: CFI10_13980; phenol/toluene 2-monooxygenase (NADH) P2/A2: CFI10_13975; phenol/toluene 2-monooxygenase (NADH) P4/A4: CFI10_13965; phenol/toluene 2-monooxygenase (NADH) P5/A5: CFI10_13960; phenol/toluene 2-monooxygenase (NADH) P0/A0: CFI10_13985.
* o-Cresol <=> 2,3-Dihydroxytoluene. o-Cresol + Oxygen + NADH + H+ <=> 2,3-Dihydroxytoluene + NAD+ + H2O (R03608, EC 1.14.13.243). Catalysed by phenol/toluene 2-monooxygenase (NADH) P3/A3: CFI10_13970; phenol/toluene 2-monooxygenase (NADH) P1/A1: CFI10_13980; phenol/toluene 2-monooxygenase (NADH) P2/A2: CFI10_13975; phenol/toluene 2-monooxygenase (NADH) P4/A4: CFI10_13965; phenol/toluene 2-monooxygenase (NADH) P5/A5: CFI10_13960; phenol/toluene 2-monooxygenase (NADH) P0/A0: CFI10_13985.
* Toluene <=> 3-Cresol. Toluene + Oxygen + NADPH + H+ <=> 3-Cresol + NADP+ + H2O (R03562, EC 1.14.13.-). Catalysed by toluene monooxygenase electron transfer component: CFI10_14575, CFI10_17775.
* 3-Cresol <=> 2,3-Dihydroxytoluene. 3-Cresol + Oxygen + NADPH + H+ <=> 2,3-Dihydroxytoluene + NADP+ + H2O (R03566, EC 1.14.13.7). Catalysed by phenol 2-monooxygenase (NADPH): CFI10_06160, CFI10_14990.
* 3-Hydroxybenzaldehyde <=> 3-Hydroxybenzoate. 3-Hydroxybenzaldehyde + NAD+ + H2O <=> 3-Hydroxybenzoate + NADH + H+ (R07667, EC 1.2.1.28). Catalysed by benzaldehyde dehydrogenase (NAD): CFI10_04860, CFI10_10000.
* Toluene <=> 4-Cresol. Toluene + NADH + H+ + Oxygen <=> 4-Cresol + NAD+ + H2O (R05666, EC 1.14.13.236). Catalysed by toluene monooxygenase electron transfer component: CFI10_14575, CFI10_17775.
* 4-Hydroxybenzaldehyde <=> 4-Hydroxybenzoate. 4-Hydroxybenzaldehyde + NAD+ + H2O <=> 4-Hydroxybenzoate + NADH + H+ (R01293, EC 1.2.1.28). Catalysed by benzaldehyde dehydrogenase (NAD): CFI10_04860, CFI10_10000.
* Coenzyme F420 <=> Coenzyme F420-3. ATP + Coenzyme F420 + L-Glutamate <=> ADP + Coenzyme F420-3 + Orthophosphate (R09401, EC 6.3.2.32). Catalysed by gamma-F420-2:alpha-L-glutamate ligase: CFI10_11795.
* L-Aspartate 4-semialdehyde <=> (2S,4S)-4-Hydroxy-2,3,4,5-tetrahydrodipicolinate. L-Aspartate 4-semialdehyde + Pyruvate <=> (2S,4S)-4-Hydroxy-2,3,4,5-tetrahydrodipicolinate + H2O (R10147, EC 4.3.3.7). Catalysed by 4-hydroxy-tetrahydrodipicolinate synthase: CFI10_08545.
* 2-Hydroxy-5-carboxymethylmuconate semialdehyde <=> 5-Carboxymethyl-2-hydroxymuconate. 2-Hydroxy-5-carboxymethylmuconate semialdehyde + NADP+ + H2O <=> 5-Carboxymethyl-2-hydroxymuconate + NADPH + H+ (R04419, EC 1.1.1.312). Catalysed by 2-hydroxy-4-carboxymuconate semialdehyde hemiacetal dehydrogenase: CFI10_14905.
* 2-Oxohept-3-enedioate <=> 2,4-Dihydroxyhept-2-enedioate. 2-Oxohept-3-enedioate + H2O <=> 2,4-Dihydroxyhept-2-enedioate (R04132, EC 4.2.1.-). Catalysed by 2-oxo-hept-3-ene-1,7-dioate hydratase: hpaH (CFI10_04495).
* 3-Hydroxypimeloyl-CoA <=> 3-Oxopimeloyl-CoA. 3-Hydroxypimeloyl-CoA + NAD+ <=> 3-Oxopimeloyl-CoA + NADH + H+ (R05305, EC 1.1.1.35). Catalysed by 3-hydroxyacyl-CoA dehydrogenase: CFI10_10045.
* Urea <=> HCO3- + Ammonia. Urea + 2 H2O <=> HCO3- + 2 Ammonia (R13420, EC 3.5.1.5). Catalysed by urease subunit alpha: ureC (CFI10_06635); urease subunit beta: CFI10_06630; urease subunit gamma: ureA (CFI10_06625).
* Ammonia <=> L-Glutamine. ATP + L-Glutamate + Ammonia <=> ADP + Orthophosphate + L-Glutamine (R00253, EC 6.3.1.2). Catalysed by glutamine synthetase: glnT (CFI10_12410), glnA (CFI10_16250).
* O-Succinyl-L-homoserine + Hydrogen sulfide <=> L-Homocysteine + Succinate (R01288, EC 2.5.1.-). Catalysed by O-succinylhomoserine sulfhydrylase: CFI10_10345.
* Hydrogen sulfide <=> Polysulfide. n Hydrogen sulfide + n Quinone <=> Polysulfide + n Hydroquinone (R10152, EC 1.8.5.4). Catalysed by sulfide:quinone oxidoreductase: CFI10_06085, CFI10_15590.
* Thiosulfate <=> Sulfite. Thiosulfate + Cyanide ion <=> Sulfite + Thiocyanate (R01931, EC 2.8.1.1). Catalysed by thiosulfate/3-mercaptopyruvate sulfurtransferase: CFI10_14330; thiosulfate sulfurtransferase: CFI10_03075.
* Parapyruvate <=> Pyruvate. Parapyruvate <=> 2 Pyruvate (R00008, EC 4.1.3.17). Catalysed by 4-hydroxy-4-methyl-2-oxoglutarate aldolase: ligK (CFI10_14890).
* D-Glucose 1-phosphate <=> UDP-glucose. UTP + D-Glucose 1-phosphate <=> Diphosphate + UDP-glucose (R00289, EC 2.7.7.9). Catalysed by UTP--glucose-1-phosphate uridylyltransferase: galU (CFI10_14105).
* UDP-glucose <=> UDP-glucuronate. UDP-glucose + H2O + 2 NAD+ <=> UDP-glucuronate + 2 NADH + 2 H+ (R00286, EC 1.1.1.22). Catalysed by UDPglucose 6-dehydrogenase: CFI10_10550, CFI10_18130.
* 4-Carboxy-4-hydroxy-2-oxoadipate <=> Pyruvate + Oxaloacetate. 4-Carboxy-4-hydroxy-2-oxoadipate <=> Oxaloacetate + Pyruvate (R00350, EC 4.1.3.17). Catalysed by 4-hydroxy-4-methyl-2-oxoglutarate aldolase: ligK.
* O-Phospho-L-serine <=> L-Serine. O-Phospho-L-serine + H2O <=> L-Serine + Orthophosphate (R00582, EC 3.1.3.3). Catalysed by phosphoserine phosphatase: serB (CFI10_15505); phosphoserine / homoserine phosphotransferase: thrH (CFI10_08830).
* Ethanol <=> Acetaldehyde. Ethanol + NADP+ <=> Acetaldehyde + NADPH + H+ (R00746, EC 1.1.1.2). Catalysed by alcohol dehydrogenase (NADP+): CFI10_06120.
* Ethanol <=> Acetaldehyde. Ethanol + NAD+ <=> Acetaldehyde + NADH + H+ (R00754, EC 1.1.1.1). Catalysed by S-(hydroxymethyl)glutathione dehydrogenase / alcohol dehydrogenase: CFI10_17860.
* D-Fructose 1-phosphate <=> Glycerone phosphate. D-Fructose 1-phosphate <=> Glycerone phosphate + D-Glyceraldehyde (R02568, EC 4.1.2.13). Catalysed by fructose-bisphosphate aldolase, class II: CFI10_17940.
* D-Glucose 1-phosphate <=> alpha-D-Glucose 6-phosphate (R00959, EC 5.4.2.2). Catalysed by phosphomannomutase / phosphoglucomutase: CFI10_18600.
* Butanal <=> Butanoyl-CoA. Butanal + CoA + NAD+ <=> Butanoyl-CoA + NADH + H+ (R01172, EC 1.2.1.10, 1.2.1.87). Catalysed by acetaldehyde dehydrogenase: CFI10_04580; acetaldehyde/propanal dehydrogenase: CFI10_00430, CFI10_04965, CFI10_06045.
* Butanoyl-CoA <=> Crotonoyl-CoA. Butanoyl-CoA + NAD+ <=> Crotonoyl-CoA + NADH + H+ (R01171, EC 1.3.1.44). Catalysed by enoyl-[acyl-carrier protein] reductase / trans-2-enoyl-CoA reductase (NAD+): CFI10_08235.
* Benzoyl phosphate <=> Benzoate. Benzoyl phosphate + H2O <=> Benzoate + Orthophosphate (R01421, EC 3.6.1.7). Catalysed by acylphosphatase: CFI10_08125.
* Pyridoxamine <=> Pyridoxal. Pyridoxamine + H2O + Oxygen <=> Pyridoxal + Ammonia + Hydrogen peroxide (R01710, EC 1.4.3.5). Catalysed by pyridoxamine 5'-phosphate oxidase: pdxH (CFI10_15095).
* Pyridoxine <=> Pyridoxal. Pyridoxine + Oxygen <=> Pyridoxal + Hydrogen peroxide (R01711, EC 1.4.3.5). Catalysed by pyridoxamine 5'-phosphate oxidase: pdxH.
* L-Homoserine <=> O-Phospho-L-homoserine. ATP + L-Homoserine <=> ADP + O-Phospho-L-homoserine (R01771, EC 2.7.1.39). Catalysed by phosphoserine / homoserine phosphotransferase: thrH; homoserine kinase type II: CFI10_00595.
* O-Phospho-L-homoserine <=> L-Threonine. O-Phospho-L-homoserine + H2O <=> L-Threonine + Orthophosphate (R01466, EC 4.2.3.1). Catalysed by threonine synthase: CFI10_02005.
* L-Homoserine <=> L-Aspartate 4-semialdehyde. L-Homoserine + NAD+ <=> L-Aspartate 4-semialdehyde + NADH + H+ (R01773, EC 1.1.1.3). Catalysed by homoserine dehydrogenase: CFI10_02000.
* L-Homoserine <=> L-Aspartate 4-semialdehyde. L-Homoserine + NADP+ <=> L-Aspartate 4-semialdehyde + NADPH + H+ (R01775, EC 1.1.1.3). Catalysed by homoserine dehydrogenase: CFI10_02000.
* L-Homoserine <=> O-Succinyl-L-homoserine. Succinyl-CoA + L-Homoserine <=> CoA + O-Succinyl-L-homoserine (R01777, EC 2.3.1.46). Catalysed by homoserine O-acetyltransferase/O-succinyltransferase: CFI10_18030.
* 3-Hydroxy-9,10-secoandrosta-1,3,5(10)-triene-9,17-dione <=> 3,4-Dihydroxy-9,10-secoandrosta-1,3,5(10)-triene-9,17-dione. 3-Hydroxy-9,10-secoandrosta-1,3,5(10)-triene-9,17-dione + Reduced FMN + Oxygen <=> 3,4-Dihydroxy-9,10-secoandrosta-1,3,5(10)-triene-9,17-dione + FMN + H2O (R09819, EC 1.14.14.12). Catalysed by 3-hydroxy-9,10-secoandrosta-1,3,5(10)-triene-9,17-dione monooxygenase: CFI10_04555.
* 4-Hydroxyphenylacetate <=> 3,4-Dihydroxyphenylacetate. 4-Hydroxyphenylacetate + Oxygen + NADH + H+ <=> 3,4-Dihydroxyphenylacetate + NAD+ + H2O (R02698, EC 1.14.14.9). Catalysed by 4-hydroxyphenylacetate 3-monooxygenase: CFI10_04410.
* N-Succinyl-LL-2,6-diaminoheptanedioate <=> LL-2,6-Diaminoheptanedioate. N-Succinyl-LL-2,6-diaminoheptanedioate + H2O <=> Succinate + LL-2,6-Diaminoheptanedioate (R02734, EC 3.5.1.18). Catalysed by succinyl-diaminopimelate desuccinylase: CFI10_15130.
* LL-2,6-Diaminoheptanedioate <=> meso-2,6-Diaminoheptanedioate (R02735, EC 5.1.1.7). Catalysed by diaminopimelate epimerase: CFI10_18075.
* meso-2,6-Diaminoheptanedioate <=> L-Lysine. meso-2,6-Diaminoheptanedioate <=> L-Lysine + CO2 (R00451, EC 4.1.1.20). Catalysed by diaminopimelate decarboxylase: lysA (CFI10_18080).
* 3-Hydroxy-3-(4-methylpent-3-en-1-yl)glutaryl-CoA <=> 7-Methyl-3-oxo-6-octenoyl-CoA. 3-Hydroxy-3-(4-methylpent-3-en-1-yl)glutaryl-CoA <=> 7-Methyl-3-oxo-6-octenoyl-CoA + Acetate (R08090, EC 4.1.3.4). Catalysed by hydroxymethylglutaryl-CoA lyase: CFI10_02350, CFI10_08260.
* (2E)-5-Methylhexa-2,4-dienoyl-CoA <=> 3-Hydroxy-5-methylhex-4-enoyl-CoA. (2E)-5-Methylhexa-2,4-dienoyl-CoA + H2O <=> 3-Hydroxy-5-methylhex-4-enoyl-CoA (R08093, EC 4.2.1.17). Catalysed by enoyl-CoA hydratase: CFI10_09760.
* (S)-Mandelate <=> (R)-Mandelate (R03791, EC 5.1.2.2). Catalysed by mandelate racemase: CFI10_09975.
* (S)-4-Hydroxymandelate <=> 4-Hydroxyphenylglyoxylate. (S)-4-Hydroxymandelate + Acceptor <=> 4-Hydroxyphenylglyoxylate + Reduced acceptor (R04160, EC 1.1.99.31). Catalysed by (S)-mandelate dehydrogenase: CFI10_09980.
* 4-Hydroxyphenylglyoxylate <=> 4-Hydroxybenzaldehyde. 4-Hydroxyphenylglyoxylate <=> 4-Hydroxybenzaldehyde + CO2 (R02672, EC 4.1.1.7). Catalysed by benzoylformate decarboxylase: CFI10_10005.
* (S)-4-Hydroxymandelate <=> (R)-4-Hydroxymandelate (R04161, EC 5.1.2.2). Catalysed by mandelate racemase: CFI10_09975.
* O-Phospho-L-serine <=> 3-Phosphonooxypyruvate. O-Phospho-L-serine + 2-Oxoglutarate <=> 3-Phosphonooxypyruvate + L-Glutamate (R04173, EC 2.6.1.52). Catalysed by phosphoserine aminotransferase: CFI10_05730.
* 2,3,4,5-Tetrahydrodipicolinate <=> (2S,4S)-4-Hydroxy-2,3,4,5-tetrahydrodipicolinate. 2,3,4,5-Tetrahydrodipicolinate + NAD+ + H2O <=> (2S,4S)-4-Hydroxy-2,3,4,5-tetrahydrodipicolinate + NADH + H+ (R04198, EC 1.17.1.8). Catalysed by 4-hydroxy-tetrahydrodipicolinate reductase: CFI10_01880.
* 2,3,4,5-Tetrahydrodipicolinate <=> (2S,4S)-4-Hydroxy-2,3,4,5-tetrahydrodipicolinate. 2,3,4,5-Tetrahydrodipicolinate + NADP+ + H2O <=> (2S,4S)-4-Hydroxy-2,3,4,5-tetrahydrodipicolinate + NADPH + H+ (R04199, EC 1.17.1.8). Catalysed by 4-hydroxy-tetrahydrodipicolinate reductase: CFI10_01880.
* 2-Hydroxy-2-hydropyrone-4,6-dicarboxylate <=> 2-Pyrone-4,6-dicarboxylate. 2-Hydroxy-2-hydropyrone-4,6-dicarboxylate + NAD+ <=> 2-Pyrone-4,6-dicarboxylate + NADH + H+ (R04278, EC 1.1.1.312). Catalysed by 2-hydroxy-4-carboxymuconate semialdehyde hemiacetal dehydrogenase: CFI10_14905.
* 2-Pyrone-4,6-dicarboxylate <=> (1E)-4-Oxobut-1-ene-1,2,4-tricarboxylate. 2-Pyrone-4,6-dicarboxylate + H2O <=> (1E)-4-Oxobut-1-ene-1,2,4-tricarboxylate (R04277, EC 3.1.1.57). Catalysed by 2-pyrone-4,6-dicarboxylate lactonase: CFI10_14880.
* 2-Hydroxy-2-hydropyrone-4,6-dicarboxylate <=> 2-Pyrone-4,6-dicarboxylate. 2-Hydroxy-2-hydropyrone-4,6-dicarboxylate + NADP+ <=> 2-Pyrone-4,6-dicarboxylate + NADPH + H+ (R04279, EC 1.1.1.312). Catalysed by 2-hydroxy-4-carboxymuconate semialdehyde hemiacetal dehydrogenase: CFI10_14905.
* 2,3,4,5-Tetrahydrodipicolinate <=> N-Succinyl-2-L-amino-6-oxoheptanedioate. Succinyl-CoA + 2,3,4,5-Tetrahydrodipicolinate + H2O <=> CoA + N-Succinyl-2-L-amino-6-oxoheptanedioate (R04365, EC 2.3.1.117). Catalysed by 2,3,4,5-tetrahydropyridine-2,6-dicarboxylate N-succinyltransferase: dapD (CFI10_15125).
* N-Succinyl-LL-2,6-diaminoheptanedioate <=> N-Succinyl-2-L-amino-6-oxoheptanedioate. N-Succinyl-LL-2,6-diaminoheptanedioate + 2-Oxoglutarate <=> N-Succinyl-2-L-amino-6-oxoheptanedioate + L-Glutamate (R04475, EC 2.6.1.17). Catalysed by acetylornithine/N-succinyldiaminopimelate aminotransferase: CFI10_03785; N-succinyldiaminopimelate aminotransferase: dapC (CFI10_15115).
* 4-Carboxy-4-hydroxy-2-oxoadipate <=> (1E,3E)-4-Hydroxybuta-1,3-diene-1,2,4-tricarboxylate. 4-Carboxy-4-hydroxy-2-oxoadipate <=> (1E)-4-Oxobut-1-ene-1,2,4-tricarboxylate + H2O (R04478, EC 4.2.1.83). Catalysed by 4-oxalmesaconate hydratase: CFI10_14895.
* (1E,3E)-4-Hydroxybuta-1,3-diene-1,2,4-tricarboxylate <=> (1E)-4-Oxobut-1-ene-1,2,4-tricarboxylate. (1E)-4-Oxobut-1-ene-1,2,4-tricarboxylate <=> (1E,3E)-4-Hydroxybuta-1,3-diene-1,2,4-tricarboxylate (R07839, EC 5.3.2.8). Catalysed by 4-oxalomesaconate tautomerase: CFI10_14885.
* 3-Sulfocatechol <=> 2-Hydroxymuconate. 3-Sulfocatechol + Oxygen + H2O <=> 2-Hydroxymuconate + Sulfite (R07795, EC 1.13.11.2). Catalysed by catechol 2,3-dioxygenase: CFI10_04665, CFI10_04785, CFI10_05020, CFI10_13950, CFI10_14640, CFI10_17820.
* Ethanol <=> Acetaldehyde. Ethanol + 2 Ferricytochrome c <=> 2 Ferrocytochrome c + Acetaldehyde + 2 H+ (R05198, EC 1.1.2.8). Catalysed by alcohol dehydrogenase (cytochrome c): CFI10_09850, CFI10_09875.
* 2-Chloroethanol <=> Chloroacetaldehyde. 2-Chloroethanol + 2 Ferricytochrome c <=> Chloroacetaldehyde + 2 Ferrocytochrome c + 2 H+ (R05285, EC 1.1.2.8). Catalysed by alcohol dehydrogenase (cytochrome c): CFI10_09850, CFI10_09875.
* Chloroacetaldehyde <=> Chloroacetic acid. Chloroacetaldehyde + NAD+ + H2O <=> Chloroacetic acid + NADH + H+ (R05286, EC 1.2.1.3). Catalysed by aldehyde dehydrogenase (NAD+): CFI10_08090.
* trans-3-Chloro-2-propene-1-ol <=> trans-3-Chloroallyl aldehyde. trans-3-Chloro-2-propene-1-ol + NAD+ <=> trans-3-Chloroallyl aldehyde + NADH + H+ (R05233, EC 1.1.1.1). Catalysed by S-(hydroxymethyl)glutathione dehydrogenase / alcohol dehydrogenase: CFI10_17860.
* trans-3-Chloroallyl aldehyde <=> trans-3-Chloroacrylic acid. trans-3-Chloroallyl aldehyde + H2O <=> trans-3-Chloroacrylic acid + 2 H+ (R05237, EC 1.2.1.3). Catalysed by aldehyde dehydrogenase (NAD+): CFI10_08090.
* cis-3-Chloro-2-propene-1-ol <=> cis-3-Chloroallyl aldehyde. cis-3-Chloro-2-propene-1-ol + NAD+ <=> cis-3-Chloroallyl aldehyde + NADH + H+ (R05234, EC 1.1.1.1). Catalysed by S-(hydroxymethyl)glutathione dehydrogenase / alcohol dehydrogenase: CFI10_17860.
* cis-3-Chloroallyl aldehyde <=> cis-3-Chloroacrylic acid. cis-3-Chloroallyl aldehyde + H2O <=> cis-3-Chloroacrylic acid + 2 H+ (R05238, EC 1.2.1.3). Catalysed by aldehyde dehydrogenase (NAD+): CFI10_08090.
* 4-Hydroxyphthalate <=> 3-Hydroxybenzoate. 4-Hydroxyphthalate <=> 3-Hydroxybenzoate + CO2 (R05375, EC 4.1.1.55). Catalysed by 4,5-dihydroxyphthalate decarboxylase: CFI10_14935.
* 2,4-Dichlorophenol <=> 3,5-Dichlorocatechol. 2,4-Dichlorophenol + Oxygen + NADPH + H+ <=> 3,5-Dichlorocatechol + NADP+ + H2O (R03997, EC 1.14.13.20). Catalysed by 2,4-dichlorophenol 6-monooxygenase: CFI10_06255.
* 3-Vinylcatechol <=> 2-Hydroxy-6-oxoocta-2,4,7-trienoate. 3-Vinylcatechol + Oxygen <=> 2-Hydroxy-6-oxoocta-2,4,7-trienoate (R05404, EC 1.13.11.2). Catalysed by catechol 2,3-dioxygenase: CFI10_04665, CFI10_04785, CFI10_05020, CFI10_13950, CFI10_14640, CFI10_17820.
* 2-Hydroxy-6-oxoocta-2,4,7-trienoate <=> 2-Hydroxy-2,4-pentadienoate + Acrylic acid. 2-Hydroxy-6-oxoocta-2,4,7-trienoate + H2O <=> 2-Hydroxy-2,4-pentadienoate + Acrylic acid (R05362, EC 3.7.1.9). Catalysed by 2-hydroxymuconate-semialdehyde hydrolase: CFI10_04955.
* Phenylacetaldehyde <=> Phenylacetic acid. Phenylacetaldehyde + NAD+ + H2O <=> Phenylacetic acid + NADH + H+ (R02536, EC 1.2.1.39). Catalysed by phenylacetaldehyde dehydrogenase: CFI10_12595.
* 3-(2,3-Dihydroxyphenyl)propanoate <=> 2-Hydroxy-6-oxonona-2,4-diene-1,9-dioate. 3-(2,3-Dihydroxyphenyl)propanoate + Oxygen <=> 2-Hydroxy-6-oxonona-2,4-diene-1,9-dioate (R04376, EC 1.13.11.16). Catalysed by 2,3-dihydroxyphenylpropionate 1,2-dioxygenase: mhpB.
* Phenylpropanoate <=> cis-3-(Carboxy-ethyl)-3,5-cyclo-hexadiene-1,2-diol. Phenylpropanoate + Oxygen + NADH + H+ <=> cis-3-(Carboxy-ethyl)-3,5-cyclo-hexadiene-1,2-diol + NAD+ (R06782, EC 1.14.12.19). Catalysed by 3-phenylpropionate/trans-cinnamate dioxygenase ferredoxin reductase component: CFI10_15200.
* Ethylbenzene <=> cis-1,2-Dihydro-3-ethylcatechol. Ethylbenzene + Oxygen + NADH + H+ <=> cis-1,2-Dihydro-3-ethylcatechol + NAD+ (R05440, EC 1.14.12.-). Catalysed by ethylbenzene dioxygenase subunit alpha: CFI10_06015.
* 4-Chlorophenol <=> 4-Chlorocatechol. 4-Chlorophenol + Oxygen + NADPH + H+ <=> 4-Chlorocatechol + NADP+ + H2O (R05441, EC 1.14.13.20). Catalysed by 2,4-dichlorophenol 6-monooxygenase: CFI10_06255.
* 4-Chlorocatechol <=> 5-Chloro-2-hydroxymuconic semialdehyde. 4-Chlorocatechol + Oxygen <=> 5-Chloro-2-hydroxymuconic semialdehyde (R05406, EC 1.13.11.2). Catalysed by catechol 2,3-dioxygenase: CFI10_04665, CFI10_04785, CFI10_05020, CFI10_13950, CFI10_14640, CFI10_17820.
* Ferulate <=> Feruloyl-CoA. Ferulate + CoA + ATP <=> Feruloyl-CoA + Products of ATP breakdown (R05744, EC 6.2.1.34). Catalysed by trans-feruloyl-CoA synthase: CFI10_06040.
* 1-Hydroxymethylnaphthalene <=> 1-Naphthaldehyde. 1-Hydroxymethylnaphthalene + NAD+ <=> 1-Naphthaldehyde + NADH + H+ (R06917, EC 1.1.1.1). Catalysed by S-(hydroxymethyl)glutathione dehydrogenase / alcohol dehydrogenase: CFI10_17860.
* (2-Naphthyl)methanol <=> 2-Naphthaldehyde. (2-Naphthyl)methanol + NAD+ <=> 2-Naphthaldehyde + NADH + H+ (R06927, EC 1.1.1.1). Catalysed by S-(hydroxymethyl)glutathione dehydrogenase / alcohol dehydrogenase: CFI10_17860.
* (S)-Mandelate <=> alpha-Oxo-benzeneacetic acid. (S)-Mandelate + FMN <=> alpha-Oxo-benzeneacetic acid + Reduced FMN (R07664, EC 1.1.99.31). Catalysed by (S)-mandelate dehydrogenase: CFI10_09980.
* alpha-Oxo-benzeneacetic acid <=> Benzaldehyde. alpha-Oxo-benzeneacetic acid <=> Benzaldehyde + CO2 (R01764, EC 4.1.1.7). Catalysed by benzoylformate decarboxylase: CFI10_10005.
* 2-Fluorobenzoate <=> 2-Fluorocyclohexadiene-cis,cis-1,2-diol-1-carboxylate. 2-Fluorobenzoate + NADH + H+ + Oxygen <=> 2-Fluorocyclohexadiene-cis,cis-1,2-diol-1-carboxylate + NAD+ (R08100, EC 1.14.12.10). Catalysed by benzoate/toluate 1,2-dioxygenase subunit alpha: benA; benzoate/toluate 1,2-dioxygenase subunit beta: CFI10_04830; benzoate/toluate 1,2-dioxygenase reductase component: CFI10_04835.
* 2-Fluorobenzoate <=> 6-Fluorocyclohexadiene-cis,cis-1,2-diol-1-carboxylate. 2-Fluorobenzoate + NADH + H+ + Oxygen <=> 6-Fluorocyclohexadiene-cis,cis-1,2-diol-1-carboxylate + NAD+ (R08101, EC 1.14.12.10). Catalysed by benzoate/toluate 1,2-dioxygenase subunit alpha: benA; benzoate/toluate 1,2-dioxygenase subunit beta: CFI10_04830; benzoate/toluate 1,2-dioxygenase reductase component: CFI10_04835.
* 3-Fluorobenzoate <=> 3-Fluorocyclohexadiene-cis,cis-1,2-diol-1-carboxylate. 3-Fluorobenzoate + NADH + Oxygen + H+ <=> 3-Fluorocyclohexadiene-cis,cis-1,2-diol-1-carboxylate + NAD+ (R08108, EC 1.14.12.10). Catalysed by benzoate/toluate 1,2-dioxygenase subunit alpha: benA; benzoate/toluate 1,2-dioxygenase subunit beta: CFI10_04830; benzoate/toluate 1,2-dioxygenase reductase component: CFI10_04835.
* 3-Fluorocyclohexadiene-cis,cis-1,2-diol-1-carboxylate <=> 3-Fluorocatechol. 3-Fluorocyclohexadiene-cis,cis-1,2-diol-1-carboxylate + NAD+ <=> 3-Fluorocatechol + NADH + CO2 + H+ (R08111, EC 1.3.1.25). Catalysed by dihydroxycyclohexadiene carboxylate dehydrogenase: benD.
* 3-Fluorobenzoate <=> 5-Fluorocyclohexadiene-cis,cis-1,2-diol-1-carboxylate. 3-Fluorobenzoate + NADH + H+ + Oxygen <=> 5-Fluorocyclohexadiene-cis,cis-1,2-diol-1-carboxylate + NAD+ (R08109, EC 1.14.12.10). Catalysed by benzoate/toluate 1,2-dioxygenase subunit alpha: benA; benzoate/toluate 1,2-dioxygenase subunit beta: CFI10_04830; benzoate/toluate 1,2-dioxygenase reductase component: CFI10_04835.
* 5-Fluorocyclohexadiene-cis,cis-1,2-diol-1-carboxylate <=> 4-Fluorocatechol. 5-Fluorocyclohexadiene-cis,cis-1,2-diol-1-carboxylate + NAD+ <=> 4-Fluorocatechol + NADH + CO2 + H+ (R08112, EC 1.3.1.25). Catalysed by dihydroxycyclohexadiene carboxylate dehydrogenase: benD.
* 4-Fluorobenzoate <=> 4-Fluorocyclohexadiene-cis,cis-1,2-diol-1-carboxylate. 4-Fluorobenzoate + NADH + H+ + Oxygen <=> 4-Fluorocyclohexadiene-cis,cis-1,2-diol-1-carboxylate + NAD+ (R08110, EC 1.14.12.10). Catalysed by benzoate/toluate 1,2-dioxygenase subunit alpha: benA; benzoate/toluate 1,2-dioxygenase subunit beta: CFI10_04830; benzoate/toluate 1,2-dioxygenase reductase component: CFI10_04835.
* 4-Fluorocyclohexadiene-cis,cis-1,2-diol-1-carboxylate <=> 4-Fluorocatechol. 4-Fluorocyclohexadiene-cis,cis-1,2-diol-1-carboxylate + NAD+ <=> 4-Fluorocatechol + NADH + CO2 + H+ (R08113, EC 1.3.1.25). Catalysed by dihydroxycyclohexadiene carboxylate dehydrogenase: benD.
* 3-O-Methylgallate <=> 2-Pyrone-4,6-dicarboxylate. 3-O-Methylgallate + Oxygen <=> 2-Pyrone-4,6-dicarboxylate + Methanol (R04280, EC 1.13.11.8). Catalysed by protocatechuate 4,5-dioxygenase, alpha chain: CFI10_14875; protocatechuate 4,5-dioxygenase, beta chain: CFI10_06005, CFI10_14870.
* Gallate <=> (1E)-4-Oxobut-1-ene-1,2,4-tricarboxylate. Gallate + Oxygen <=> (1E)-4-Oxobut-1-ene-1,2,4-tricarboxylate (R09565, EC 1.13.11.8). Catalysed by protocatechuate 4,5-dioxygenase, alpha chain: CFI10_14875; protocatechuate 4,5-dioxygenase, beta chain: CFI10_06005, CFI10_14870.
* 3-O-Methylgallate <=> 4-Carboxy-2-hydroxy-6-methoxy-6-oxohexa-2,4-dienoate. 3-O-Methylgallate + Oxygen <=> 4-Carboxy-2-hydroxy-6-methoxy-6-oxohexa-2,4-dienoate (R09272, EC 1.13.11.8). Catalysed by protocatechuate 4,5-dioxygenase, alpha chain: CFI10_14875; protocatechuate 4,5-dioxygenase, beta chain: CFI10_06005, CFI10_14870.
* Methanesulfonic acid <=> Sulfite. Methanesulfonic acid + NADH + H+ + Oxygen <=> Formaldehyde + NAD+ + Sulfite + H2O (R09513, EC 1.14.13.111). Catalysed by toluene monooxygenase electron transfer component: CFI10_14575, CFI10_17775.

Other genes on the map
* fdx (CFI10_14205): ISC system 2Fe-2S type ferredoxin [K04755]
* CFI10_15195: ferredoxin [K04755]

Name of this pathway: Microbial metabolism in diverse environments - Marinobacterium iners
KEGG pathway mgeo01120

Modules complete in this genome
* Ectoine biosynthesis, aspartate => ectoine (M00033)
* Pentose phosphate pathway, non-oxidative phase, fructose-6P => ribose-5P (M00007)
* Homoprotocatechuate degradation, homoprotocatechuate => 2-oxohept-3-enedioate (M00533)
* Carbazole degradation, carbazole => 2-oxopent-4-enoate + anthranilate (M00544)
* Benzene degradation, benzene => catechol (M00548)
* Benzoate degradation, benzoate => catechol / methylbenzoate => methylcatechol (M00551)
* Anthranilate degradation, anthranilate => catechol (M00637)
* Catechol meta-cleavage, catechol => acetyl-CoA / 4-methylcatechol => propanoyl-CoA (M00569)
* Phosphate acetyltransferase-acetate kinase pathway, acetyl-CoA => acetate (M00579)
* CAM (Crassulacean acid metabolism), dark (M00168)
* Phthalate degradation, phthalate => protocatechuate (M00623)
* Methylcitrate cycle (M00982)
